Lipopolysaccharide Biosynthesis / Recycling in Mycoplasmopsis canis PG 14
Subsystem of KBase model GCF_001553195.1, a genome-scale metabolic model of Mycoplasmopsis canis PG 14. It holds 10 reactions.
The model file names no subsystems; reactions are grouped by the subsystem or pathway that their identifiers have in BiGG, VMH, KEGG or MetaCyc, so a group may be only a fragment of its pathway.

reaction | equation | compartment | EC | gene rule | PMID
LPS heptose kinase I (LPS core synthesis) | ATP + heptosyl-heptosyl-kdo2-lipidA => ADP + 4 H+ + phospho-heptosyl-heptosyl-kdo2-lipidA | cytosol | - | - | -
heptosyltransferase III (LPS core synthesis) | ADP-L-glycero-D-manno-heptose + phospho-heptosyl-heptosyl-kdo2-lipidA => ADP + heptosyl-phospho-heptosyl-heptosyl-kdo2-lipidA | cytosol | - | - | -
LPS heptose kinase II (LPS core synthesis) | ATP + heptosyl-phospho-heptosyl-heptosyl-kdo2-lipidA => ADP + H+ + phospho-heptosyl-phospho-heptosyl-heptosyl-kdo2-lipidA | cytosol | - | - | -
3-deoxy-D-manno-octulosonic acid transferase III (LPS core biosynthesis) | CMP-KDO + phospho-heptosyl-phospho-heptosyl-heptosyl-kdo2-lipidA => CMP + H+ + kdo-phospho-heptosyl-phospho-heptosyl-heptosyl-kdo2-lipidA | cytosol | - | - | -
rhamnosyltransferase I (LPS core biosynthesis) | 4 H+ + dTDP-rhamnose + kdo-phospho-heptosyl-phospho-heptosyl-heptosyl-kdo2-lipidA => dTDP + inner core oligosaccharide lipid A | cytosol | - | - | -
glucosyltransferase I (LPS core synthesis) | UDP-glucose + inner core oligosaccharide lipid A => UDP + 4 H+ + glucosyl-inner core oligosaccharide lipid A | cytosol | - | - | -
galactosyltransferase I (LPS core synthesis) | UDP-glucose + glucosyl-inner core oligosaccharide lipid A => UDP + galactosyl-glucosyl-inner core oligosaccharide lipid A | cytosol | - | - | -
glucosyltransferase II (LPS core synthesis) | UDP-glucose + galactosyl-glucosyl-inner core oligosaccharide lipid A => UDP + glucosyl-galactosyl-glucosyl-inner core oligosaccharide lipid A | cytosol | - | - | -
glucosyltransferase III (LPS core synthesis) | UDP-glucose + glucosyl-galactosyl-glucosyl-inner core oligosaccharide lipid A => UDP + glucosyl-glucosyl-galactosyl-glucosyl-inner core oligosaccharide lipid A | cytosol | - | - | -
heptosyltransferase IV (LPS core synthesis) | ADP-L-glycero-D-manno-heptose + glucosyl-glucosyl-galactosyl-glucosyl-inner core oligosaccharide lipid A => ADP + core oligosaccharide lipid A | cytosol | - | - | -